16bestgem Ectocarpus sp6 SP: chitin degradation to ethanol
Organism: Ectocarpus
4 reactions and 11 genes.

- chitin + H2O -> chitosan + acetate in the cytosol. chitin amidohydrolase, encoded by Ecto_sp6_S_contig2_5857_1.
- CoA + acetate + ATP <-> acetyl-CoA + diphosphate + AMP in the cytosol. Acetate:CoA ligase (AMP-forming), encoded by (Ecto_sp6_S_contig46_12697_1) or (Ecto_sp6_S_contig125_2419_1) or (Ecto_sp6_S_contig18_5257_1) or (Ecto_sp6_S_contig51_13534_1).
- acetyl-CoA + H2O + glyoxylate -> H+ + (S)-malate + CoA in the cytosol. L-Malate glyoxylate-lyase (CoA-acetylating), encoded by Ecto_sp6_S_contig12_2177_1.
- (S)-malate + NAD+ -> pyruvate + CO2 + NADH in the cytosol. (S)-Malate:NADP+ oxidoreductase(oxaloacetate-decarboxylating), encoded by (Ecto_sp6_S_contig147_3877_1) or (Ecto_sp6_S_contig68_15691_1) or (Ecto_sp6_S_contig10_633_1) or (Ecto_sp6_S_contig73_16423_1 and Ecto_sp6_S_contig171_5006_1).

Genes: Ecto_sp6_S_contig147_3877_1, Ecto_sp6_S_contig68_15691_1, Ecto_sp6_S_contig10_633_1, Ecto_sp6_S_contig73_16423_1, Ecto_sp6_S_contig171_5006_1, Ecto_sp6_S_contig46_12697_1, Ecto_sp6_S_contig125_2419_1, Ecto_sp6_S_contig18_5257_1, Ecto_sp6_S_contig51_13534_1, Ecto_sp6_S_contig2_5857_1, Ecto_sp6_S_contig12_2177_1